One subsystem of tsampler (dmccloskey/thermodynamics), a genome-scale metabolic model of Escherichia coli str. K-12 substr. MG1655: 12 reactions and 11 genes.

- Succinyl-CoA [cytosol] + H2O [cytosol] + L-Cysteine [cytosol] + L-Homoserine [cytosol] -> Ammonium [cytosol] + CoA [cytosol] + H+ [cytosol] + Pyruvate [cytosol] + Succinate [cytosol] + L-Homocysteine [cytosol] + hom-L_and_cyst-L_to_pyr_hcys-L_plus. hom_DASH_L_and_cyst_DASH_L_to_pyr_hcys_DASH_L, no gene assigned.
- S-Adenosyl-L-methionine [cytosol] + L-Homocysteine [cytosol] -> L-Methionine [cytosol] + H+ [cytosol] + S-Adenosyl-L-homocysteine [cytosol] + HCYSMT_plus. homocysteine S-methyltransferase (EC 2.1.1, 2.1.1.10), encoded by mmuM.
- H2O [cytosol] + S-Adenosyl-L-homocysteine [cytosol] -> Adenine [cytosol] + S-Ribosyl-L-homocysteine [cytosol] + AHCYSNS_plus. S-adenosylhomocysteine nucleosidase (EC 3.2.2.9), encoded by mtn.
- S-Ribosyl-L-homocysteine [cytosol] -> 4,5-dihydroxy-2,3-pentanedione [cytosol] + L-Homocysteine [cytosol] + RHCCE_plus. S-ribosylhomocysteine cleavage enzyme (EC 4.4.1.21), encoded by luxS.
- 4,5-dihydroxy-2,3-pentanedione [cytosol] -> (2R,4S)-2-methyl-2,4-dihydroxydihydrofuran-3-one [cytosol] + DHPTDCs2_plus. 4,5-dihydroxy-2,3-pentanedione cyclization (spontaneous), spontaneous (no gene).
- H2O [cytosol] + (2R,4S)-2-methyl-2,4-dihydroxydihydrofuran-3-one [cytosol] -> (2R,4S)-2-methyl-2,3,3,4-tetrahydroxytetrahydrofuran [cytosol] + MTHTHFSs_plus. (2R,4S)-2-methyl-2,3,3,4-tetrahydroxytetrahydrofuran synthesis (spontaneous), spontaneous (no gene).
- 5-Methyltetrahydrofolate [cytosol] + L-Homocysteine [cytosol] -> 5,6,7,8-Tetrahydrofolate [cytosol] + L-Methionine [cytosol] + H+ [cytosol] + METS_plus. methionine synthase (EC 2.1.1.13), encoded by metH or metE.
- ATP [cytosol] + H2O [cytosol] + L-Methionine [cytosol] -> Diphosphate [cytosol] + S-Adenosyl-L-methionine [cytosol] + Phosphate [cytosol] + METAT_plus. methionine adenosyltransferase (EC 2.5.1.6), encoded by metK.
- L-Methionine [cytosol] + Hydrogen peroxide [cytosol] -> H2O [cytosol] + L-Methionine Sulfoxide [cytosol] + METOX1s_plus. methionine oxidation (spontaneous), spontaneous (no gene).
- L-Methionine Sulfoxide [cytosol] + Reduced thioredoxin [cytosol] -> H2O [cytosol] + L-Methionine [cytosol] + Oxidized thioredoxin [cytosol] + METSOXR1_plus. L-methionine-S-oxide reductase (EC 1.8.4.13, 1.8.4.14), encoded by (msrA and trxC) or (msrA and trxA) or (bisC and trxC) or (bisC and trxA).
- L-Methionine [cytosol] + Hydrogen peroxide [cytosol] -> H2O [cytosol] + L-methionine-R-sulfoxide [cytosol] + METOX2s_plus. methionine oxidation 2 (spontaneous), spontaneous (no gene).
- L-methionine-R-sulfoxide [cytosol] + Reduced thioredoxin [cytosol] -> H2O [cytosol] + L-Methionine [cytosol] + Oxidized thioredoxin [cytosol] + METSOXR2_plus. L-methionine-R-sulfoxide reductase (EC 1.8.4.14), encoded by (msrB and trxC) or (msrB and trxA).

Subsystem: Methionine Metabolism